A KEGG organism pathway
Organism: Arcobacter iocasae (Prokaryotes > Bacteria > Campylobacterota > Arcobacter)
Derived from the reference map by orthology, which does not show that the pathway is active here.
Only part of this genome's gene assignments is listed here.

Reaction sequence 1 (genes listed for only part of it)
Step 1: Pyruvate => (S)-2-Acetolactate. (S)-2-Acetolactate + CO2 <=> 2 Pyruvate (R00226, EC 2.2.1.6). Catalysed by acetolactate synthase I/III small subunit: ilvN (LXN10_15190).
Step 2: (S)-2-Acetolactate <=> 3-Hydroxy-3-methyl-2-oxobutanoic acid (R05071, EC 1.1.1.86). Catalysed by ketol-acid reductoisomerase: ilvC (LXN10_05020).
Step 3: 3-Hydroxy-3-methyl-2-oxobutanoic acid => (R)-2,3-Dihydroxy-3-methylbutanoate. (R)-2,3-Dihydroxy-3-methylbutanoate + NADP+ <=> 3-Hydroxy-3-methyl-2-oxobutanoic acid + NADPH + H+ (R04440, EC 1.1.1.86). Catalysed by ketol-acid reductoisomerase: ilvC.
Alternative to steps 2-3: (S)-2-Acetolactate => (R)-2,3-Dihydroxy-3-methylbutanoate. (R)-2,3-Dihydroxy-3-methylbutanoate + NADP+ <=> (S)-2-Acetolactate + NADPH + H+ (R04439, EC 1.1.1.86). Catalysed by ketol-acid reductoisomerase: ilvC.
Step 4: (R)-2,3-Dihydroxy-3-methylbutanoate => 3-Methyl-2-oxobutanoic acid. (R)-2,3-Dihydroxy-3-methylbutanoate <=> 3-Methyl-2-oxobutanoic acid + H2O (R04441, EC 4.2.1.9). Catalysed by dihydroxy-acid dehydratase: ilvD (LXN10_03525).
Step 5: 3-Methyl-2-oxobutanoic acid <=> L-Valine. Reaction R01214.
Step 6: New starting compound: 2-Oxobutanoate => (S)-2-Aceto-2-hydroxybutanoate. Pyruvate + 2-Oxobutanoate <=> (S)-2-Aceto-2-hydroxybutanoate + CO2 (R08648, EC 2.2.1.6). Catalysed by acetolactate synthase I/III small subunit: ilvN.
Step 7: (S)-2-Aceto-2-hydroxybutanoate <=> (R)-3-Hydroxy-3-methyl-2-oxopentanoate (R05069, EC 1.1.1.86). Catalysed by ketol-acid reductoisomerase: ilvC.
Step 8: (R)-3-Hydroxy-3-methyl-2-oxopentanoate => (R)-2,3-Dihydroxy-3-methylpentanoate. (R)-2,3-Dihydroxy-3-methylpentanoate + NADP+ <=> (R)-3-Hydroxy-3-methyl-2-oxopentanoate + NADPH + H+ (R05068, EC 1.1.1.86). Catalysed by ketol-acid reductoisomerase: ilvC.
Step 9: (R)-2,3-Dihydroxy-3-methylpentanoate => (S)-3-Methyl-2-oxopentanoic acid. (R)-2,3-Dihydroxy-3-methylpentanoate <=> (S)-3-Methyl-2-oxopentanoic acid + H2O (R05070, EC 4.2.1.9). Catalysed by dihydroxy-acid dehydratase: ilvD.
Step 10: (S)-3-Methyl-2-oxopentanoic acid <=> L-Isoleucine. Reaction R02199.

Reaction sequence 2 (genes listed for only part of it)
Step 1: Oxaloacetate + Acetyl-CoA => Citrate. Citrate + CoA <=> Acetyl-CoA + H2O + Oxaloacetate (R00351, EC 2.3.3.5). Catalysed by 2-methylcitrate synthase: prpC (LXN10_04545).
Step 2: Citrate => Isocitrate. Citrate <=> cis-Aconitate + H2O (R01325, EC 4.2.1.3). Catalysed by aconitate hydratase 2 / 2-methylisocitrate dehydratase: LXN10_12980; aconitate hydratase A / 2-methylisocitrate dehydratase: acnA (LXN10_00545). Then: Isocitrate <=> cis-Aconitate + H2O (R01900, EC 4.2.1.3). Catalysed by aconitate hydratase 2 / 2-methylisocitrate dehydratase: LXN10_12980; aconitate hydratase A / 2-methylisocitrate dehydratase: acnA. Alternatively: Citrate <=> Isocitrate (R01324, EC 4.2.1.3). Catalysed by aconitate hydratase 2 / 2-methylisocitrate dehydratase: LXN10_12980; aconitate hydratase A / 2-methylisocitrate dehydratase: acnA.
Step 3: Isocitrate => 2-Oxoglutarate. Reaction R01899 then R00268 or R00267 or R00709.

Reaction sequence 3
Step 1: 3-Methyl-2-oxobutanoic acid + Acetyl-CoA => alpha-Isopropylmalate. alpha-Isopropylmalate + CoA <=> Acetyl-CoA + 3-Methyl-2-oxobutanoic acid + H2O (R01213, EC 2.3.3.13). Catalysed by 2-isopropylmalate synthase: LXN10_10020.
Step 2: alpha-Isopropylmalate => (2R,3S)-3-Isopropylmalate. alpha-Isopropylmalate <=> 2-Isopropylmaleate + H2O (R03968, EC 4.2.1.33). Catalysed by 3-isopropylmalate/(R)-2-methylmalate dehydratase large subunit: LXN10_08110. Then: (2R,3S)-3-Isopropylmalate <=> 2-Isopropylmaleate + H2O (R04001, EC 4.2.1.33). Catalysed by 3-isopropylmalate/(R)-2-methylmalate dehydratase large subunit: LXN10_08110.
Step 3: (2R,3S)-3-Isopropylmalate => 4-Methyl-2-oxopentanoate. (2R,3S)-3-Isopropylmalate + NAD+ <=> (2S)-2-Isopropyl-3-oxosuccinate + NADH + H+ (R04426, EC 1.1.1.85). Catalysed by 3-isopropylmalate dehydrogenase: leuB (LXN10_13315). Then: 4-Methyl-2-oxopentanoate + CO2 <=> (2S)-2-Isopropyl-3-oxosuccinate (R01652). Non-enzymatic.

Reaction sequence 4 (genes listed for only part of it)
Step 1: L-Glutamate => N-Acetyl-L-glutamate. Reaction R00259.
Step 2: N-Acetyl-L-glutamate => N-Acetyl-L-glutamate 5-phosphate. ATP + N-Acetyl-L-glutamate <=> ADP + N-Acetyl-L-glutamate 5-phosphate (R02649, EC 2.7.2.8). Catalysed by acetylglutamate kinase: argB (LXN10_09120).
Step 3: N-Acetyl-L-glutamate 5-phosphate => N-Acetyl-L-glutamate 5-semialdehyde. N-Acetyl-L-glutamate 5-semialdehyde + Orthophosphate + NADP+ <=> N-Acetyl-L-glutamate 5-phosphate + NADPH + H+ (R03443, EC 1.2.1.38). Catalysed by N-acetyl-gamma-glutamyl-phosphate reductase: argC (LXN10_12305).
Step 4: N-Acetyl-L-glutamate 5-semialdehyde => N-Acetylornithine. N-Acetylornithine + 2-Oxoglutarate <=> N-Acetyl-L-glutamate 5-semialdehyde + L-Glutamate (R02283, EC 2.6.1.11). Catalysed by acetylornithine/N-succinyldiaminopimelate aminotransferase: LXN10_11600.
Step 5: N-Acetylornithine => L-Ornithine. Reaction R00669 or R02282.

Further reactions
(R)-2-Methylmalate => 2-Methylmaleate. (R)-2-Methylmalate <=> 2-Methylmaleate + H2O (R03896, EC 4.2.1.35). Catalysed by 3-isopropylmalate/(R)-2-methylmalate dehydratase large subunit: LXN10_08110.
2-Methylmaleate => D-erythro-3-Methylmalate. 2-Methylmaleate + H2O <=> D-erythro-3-Methylmalate (R03898, EC 4.2.1.35). Catalysed by 3-isopropylmalate/(R)-2-methylmalate dehydratase large subunit: LXN10_08110.
D-erythro-3-Methylmalate => 2-Oxobutanoate. 2-Oxobutanoate + CO2 + NADH + H+ <=> D-erythro-3-Methylmalate + NAD+ (R00994, EC 1.1.1.85). Catalysed by 3-isopropylmalate dehydrogenase: leuB.
2-Oxoglutarate => Succinyl-CoA. 2-Oxoglutarate + CoA + NAD+ <=> Succinyl-CoA + CO2 + NADH + H+ (R08549, EC 1.2.1.105). Catalysed by dihydrolipoyl dehydrogenase: lpdA (LXN10_03650).
2-Oxoadipate => Glutaryl-CoA. 2-Oxoadipate + CoA + NAD+ <=> Glutaryl-CoA + CO2 + NADH + H+ (R01933, EC 1.2.1.-). Catalysed by dihydrolipoyl dehydrogenase: lpdA.
Pyruvate => Acetyl-CoA. Pyruvate + CoA + NAD+ <=> Acetyl-CoA + CO2 + NADH + H+ (R00209, EC 1.2.1.104). Catalysed by pyruvate dehydrogenase E1 component: aceE (LXN10_03640); dihydrolipoyl dehydrogenase: lpdA; pyruvate dehydrogenase E2 component (dihydrolipoyllysine-residue acetyltransferase): aceF (LXN10_03645).
3-Methyl-2-oxobutanoic acid => 2-Methylpropanoyl-CoA. 3-Methyl-2-oxobutanoic acid + CoA + NAD+ <=> 2-Methylpropanoyl-CoA + CO2 + NADH + H+ (R01210, EC 1.2.1.25). Catalysed by dihydrolipoyl dehydrogenase: lpdA.
(S)-3-Methyl-2-oxopentanoic acid => (S)-2-Methylbutanoyl-CoA. (S)-3-Methyl-2-oxopentanoic acid + CoA + NAD+ <=> (S)-2-Methylbutanoyl-CoA + CO2 + NADH + H+ (R03171, EC 1.2.1.25). Catalysed by dihydrolipoyl dehydrogenase: lpdA.
alpha-Isopropylmalate => (2R,3S)-3-Isopropylmalate. (2R,3S)-3-Isopropylmalate <=> alpha-Isopropylmalate (R10170, EC 4.2.1.33). Catalysed by 3-isopropylmalate/(R)-2-methylmalate dehydratase large subunit: LXN10_08110.
(2R,3S)-3-Isopropylmalate => 4-Methyl-2-oxopentanoate. (2R,3S)-3-Isopropylmalate + NAD+ <=> 4-Methyl-2-oxopentanoate + CO2 + NADH + H+ (R10052, EC 1.1.1.85). Catalysed by 3-isopropylmalate dehydrogenase: leuB.
4-Methyl-2-oxopentanoate => 3-Methylbutanoyl-CoA. 4-Methyl-2-oxopentanoate + CoA + NAD+ <=> 3-Methylbutanoyl-CoA + CO2 + NADH + H+ (R01651, EC 1.2.1.25). Catalysed by dihydrolipoyl dehydrogenase: lpdA.
2-(2'-Methylthio)ethylmalic acid <=> 3-(2'-Methylthio)ethylmalic acid (R08620, EC 4.2.1.170). Catalysed by 3-isopropylmalate/(R)-2-methylmalate dehydratase large subunit: LXN10_08110.
2-(3'-Methylthio)propylmalic acid <=> 3-(3'-Methylthio)propylmalic acid (R08624, EC 4.2.1.170). Catalysed by 3-isopropylmalate/(R)-2-methylmalate dehydratase large subunit: LXN10_08110.
2-(4'-Methylthio)butylmalic acid <=> 3-(4'-Methylthio)butylmalic acid (R08628, EC 4.2.1.170). Catalysed by 3-isopropylmalate/(R)-2-methylmalate dehydratase large subunit: LXN10_08110.
2-(5'-Methylthio)pentylmalic acid <=> 3-(5'-Methylthio)pentylmalic acid (R08634, EC 4.2.1.170). Catalysed by 3-isopropylmalate/(R)-2-methylmalate dehydratase large subunit: LXN10_08110.
2-(6'-Methylthio)hexylmalic acid <=> 3-(6'-Methylthio)hexylmalic acid (R08641, EC 4.2.1.170). Catalysed by 3-isopropylmalate/(R)-2-methylmalate dehydratase large subunit: LXN10_08110.
2-(7'-Methylthio)heptylmalic acid <=> 3-(7'-Methylthio)heptylmalic acid (R08645, EC 4.2.1.170). Catalysed by 3-isopropylmalate/(R)-2-methylmalate dehydratase large subunit: LXN10_08110.

Name of this pathway: 2-Oxocarboxylic acid metabolism - Arcobacter iocasae
KEGG pathway aie01210
Class: Pathway map

Modules complete in this genome
Valine/isoleucine biosynthesis, pyruvate => valine / 2-oxobutanoate => isoleucine (M00019)
Ornithine biosynthesis, glutamate => ornithine (M00028)
Ectoine biosynthesis, aspartate => ectoine (M00033)
Citrate cycle, first carbon oxidation, oxaloacetate => 2-oxoglutarate (M00010)
Leucine biosynthesis, 2-oxoisovalerate => 2-oxoisocaproate (M00432)
Pyruvate oxidation, pyruvate => acetyl-CoA (M00307)
